One subsystem of GCF_009876345.1 (pascalaldo/bigg_models_data), a genome-scale metabolic model of an organism or community that the file does not name: 19 reactions and 7 genes.
The model file names no subsystems; reactions are grouped by the subsystem or pathway that their identifiers have in BiGG, VMH, KEGG or MetaCyc, so a group may be only a fragment of its pathway.

- DATP + Uridine → DADP + H+ + UMP in the cytosol. DATP:uridine 5'-phosphotransferase (EC 2.7.1.48), encoded by CLOINNGCF_009876345_06395.
- DCMP + H2O + H+ → DUMP + Ammonium in the cytosol. DCMP deaminase (EC 3.5.4.12), encoded by CLOINNGCF_009876345_16105 or CLOINNGCF_009876345_16765.
- DGTP + Uridine → DGDP + H+ + UMP in the cytosol. DGTP:uridine 5'-phosphotransferase (EC 2.7.1.48), encoded by CLOINNGCF_009876345_06395.
- DTTP + Uridine → DTDP + H+ + UMP in the cytosol. DTTP:uridine 5'-phosphotransferase (EC 2.7.1.48), encoded by CLOINNGCF_009876345_06395.
- Cytosine + Alpha-D-Ribose 1-phosphate ⇌ Cytidine + Phosphate in the cytosol. Pyrimidine-nucleoside phosphorylase (cytosine) (EC 2.4.2.2), encoded by CLOINNGCF_009876345_13185.
- Cytidine + DATP → CMP + DADP + H+ in the cytosol. DATP:cytidine 5'-phosphotransferase (EC 2.7.1.48), encoded by CLOINNGCF_009876345_06395.
- Cytidine + DCTP → CMP + DCDP + H+ in the cytosol. DCTP:cytidine 5'-phosphotransferase (EC 2.7.1.48), encoded by CLOINNGCF_009876345_06395.
- Cytidine + DGTP → CMP + DGDP + H+ in the cytosol. DGTP:cytidine 5'-phosphotransferase (EC 2.7.1.48), encoded by CLOINNGCF_009876345_06395.
- Cytidine + DTTP → CMP + DTDP + H+ in the cytosol. DTTP:cytidine 5'-phosphotransferase (EC 2.7.1.48), encoded by CLOINNGCF_009876345_06395.
- Cytidine + DUTP ⇌ CMP + DUDP + H+ in the cytosol. DUTP:cytidine 5'-phosphotransferase (EC 2.7.1.48), encoded by CLOINNGCF_009876345_06395.
- Cytidine + ITP → CMP + H+ + IDP in the cytosol. ITP:cytidine 5'-phosphotransferase (EC 2.7.1.48), encoded by CLOINNGCF_009876345_00890 or CLOINNGCF_009876345_06395.
- H+ + IDP + Phosphoenolpyruvate → ITP + Pyruvate in the cytosol. Pyruvate kinase(5) (EC 2.7.1.40), encoded by CLOINNGCF_009876345_15330.
- ITP + Uridine → H+ + IDP + UMP in the cytosol. Uridine kinase (ITP:Uridine) (EC 2.7.1.48), encoded by CLOINNGCF_009876345_00890 or CLOINNGCF_009876345_06395.
- Cytidine + UTP → CMP + H+ + UDP in the cytosol. UTP:cytidine 5'-phosphotransferase (EC 2.7.1.48), encoded by CLOINNGCF_009876345_06395.
- CTP + Reduced FMN → DCTP + FMN C17H19N4O9P + H2O in the cytosol. RNTR3_2, encoded by CLOINNGCF_009876345_09980.
- DCTP + Uridine → DCDP + H+ + UMP in the cytosol. DCTP:uridine 5'-phosphotransferase (EC 2.7.1.48), encoded by CLOINNGCF_009876345_06395.
- Reduced FMN + UTP → DUTP + FMN C17H19N4O9P + H2O in the cytosol. RNTR4_2, encoded by CLOINNGCF_009876345_09980.
- DUTP + Uridine → DUDP + H+ + UMP in the cytosol. DUTP:uridine 5'-phosphotransferase (EC 2.7.1.48), encoded by CLOINNGCF_009876345_06395.
- Uridine + UTP → H+ + UDP + UMP in the cytosol. UTP:uridine 5'-phosphotransferase (EC 2.7.1.48), encoded by CLOINNGCF_009876345_06395.

Genes: CLOINNGCF_009876345_06395, CLOINNGCF_009876345_16105, CLOINNGCF_009876345_16765, CLOINNGCF_009876345_00890, CLOINNGCF_009876345_15330, CLOINNGCF_009876345_13185, CLOINNGCF_009876345_09980

Subsystem: Pyrimidine metabolism